Vancomycin resistance - Wolbachia endosymbiont of Drosophila pseudotakahashii
KEGG pathway wev01502
Organism: Wolbachia endosymbiont of Drosophila pseudotakahashii (Prokaryotes > Bacteria > Alphaproteobacteria > Wolbachia)
The steps and any description are KEGG's general ones. This genome's genes are matched to them by orthology.
Class: Human Diseases > Drug resistance: antimicrobial

[Genes]
  ONI09_05665: D-alanine--D-alanine ligase [K01921; EC 6.3.2.4]
  ONI09_01910: UDP-N-acetylmuramoyl-tripeptide--D-alanyl-D-alanine ligase [K01929; EC 6.3.2.10]
  mraY (ONI09_02080): phospho-N-acetylmuramoyl-pentapeptide-transferase [K01000; EC 2.7.8.13]
  murG (ONI09_04545): undecaprenyldiphospho-muramoylpentapeptide beta-N-acetylglucosaminyltransferase [K02563; EC 2.4.1.227]
